Cardiolipin Biosynthesis CL(i-14:0/i-15:0/i-15:0/25:0) (PW450249)

Organism: Homo sapiens
Category: Metabolic

Description:
Cardiolipin (CL) is an important component of the inner mitochondrial membrane where it constitutes about 20% of the total lipid composition. It is essential for the optimal function of numerous enzymes that are involved in mitochondrial energy metabolism (Wikipedia). Cardiolipin biosynthesis occurs mainly in the mitochondria, but there also exists an alternative synthesis route for CDP-diacylglycerol that takes place in the endoplasmic reticulum. This second route may supplement this pathway. All membrane-localized enzymes are coloured dark green in the image. First, dihydroxyacetone phosphate (or glycerone phosphate) from glycolysis is used by the cytosolic enzyme glycerol-3-phosphate dehydrogenase [NAD(+)] to synthesize sn-glycerol 3-phosphate. Second, the mitochondrial outer membrane enzyme glycerol-3-phosphate acyltransferase esterifies an acyl-group to the sn-1 position of sn-glycerol 3-phosphate to form 1-acyl-sn-glycerol 3-phosphate (lysophosphatidic acid or LPA). Third, the enzyme 1-acyl-sn-glycerol-3-phosphate acyltransferase converts LPA into phosphatidic acid (PA or 1,2-diacyl-sn-glycerol 3-phosphate) by esterifying an acyl-group to the sn-2 position of the glycerol backbone. PA is then transferred to the inner mitochondrial membrane to continue cardiolipin synthesis. Fourth, magnesium-dependent phosphatidate cytidylyltransferase catalyzes the conversion of PA into CDP-diacylglycerol. Fifth, CDP-diacylglycerol--glycerol-3-phosphate 3-phosphatidyltransferase synthesizes phosphatidylglycerophosphate (PGP). Sixth, phosphatidylglycerophosphatase and protein-tyrosine phosphatase dephosphorylates PGP to form phosphatidylglycerol (PG). Last, cardiolipin synthase catalyzes the synthesis of cardiolipin by transferring a phosphatidyl group from a second CDP-diacylglycerol to PG. It requires a divalent metal cation cofactor.

Proteins:
Glycerol-3-phosphate dehydrogenase [NAD(+)], cytoplasmic (GPD1, P21695); 1-Acyl-sn-glycerol-3-phosphate acyltransferase epsilon (AGPAT5, Q9NUQ2); Phosphatidate cytidylyltransferase 2 (CDS2, O95674); CDP-diacylglycerol--glycerol-3-phosphate 3-phosphatidyltransferase, mitochondrial (PGS1, Q32NB8); Phosphatidylglycerophosphatase and protein-tyrosine phosphatase 1 (PTPMT1, Q8WUK0); Cardiolipin synthase (CRLS1, Q9UJA2); Glycerol-3-phosphate acyltransferase

Genes in the diagram:
GPAM

Metabolites:
CDP-DG(i-14:0/i-15:0); Coenzyme A; Cytidine monophosphate; Cytidine triphosphate; Dihydroxyacetone phosphate; Glycerol 3-phosphate; Hydrogen Ion; Isopentadecanoyl-CoA; Isotetradecanoyl-CoA; LysoPA(i-14:0/0:0); NAD; NADH; PA(i-14:0/i-15:0); PG(16:0/16:0); PGP(i-14:0/i-15:0); Phosphate; Pyrophosphate; Water

Reactions among these elements:
1. Dihydroxyacetone phosphate + NADH => Glycerol 3-phosphate + NAD; catalyst: Glycerol-3-phosphate dehydrogenase [NAD(+)], cytoplasmic (GPD1)
2. Isotetradecanoyl-CoA + Glycerol 3-phosphate => Coenzyme A + LysoPA(i-14:0/0:0); catalyst: Glycerol-3-phosphate acyltransferase (GPAM)
3. LysoPA(i-14:0/0:0) + Isopentadecanoyl-CoA => PA(i-14:0/i-15:0) + Coenzyme A; catalyst: 1-Acyl-sn-glycerol-3-phosphate acyltransferase epsilon (AGPAT5)
4. Cytidine triphosphate + PA(i-14:0/i-15:0) => Pyrophosphate + CDP-DG(i-14:0/i-15:0); catalyst: Phosphatidate cytidylyltransferase 2 (CDS2)
5. CDP-DG(i-14:0/i-15:0) + Glycerol 3-phosphate => PGP(i-14:0/i-15:0) + Cytidine monophosphate; catalyst: CDP-diacylglycerol--glycerol-3-phosphate 3-phosphatidyltransferase, mitochondrial (PGS1)

References:
PMID 16678169, PMID 21173190, PMID 22409430, PMID 18238778